# De Novo Triacylglycerol Biosynthesis TG(20:3(8Z,11Z,14Z)/22:2(13Z,16Z)/20:4(5Z,8Z,11Z,14Z)) (PW143214)

Organism: Mus musculus
Category: Metabolic
Propagated by homology from PW036091

## Reactions among these elements
1. Dihydroxyacetone phosphate + NADH => Glycerol 3-phosphate + NAD; catalyst: Glycerol-3-phosphate dehydrogenase [NAD(+)], cytoplasmic (Gpd1)
2. Dihomo-γ-Linolenoyl-CoA + Glycerol 3-phosphate => Coenzyme A + LysoPA(20:3(8Z,11Z,14Z)/0:0); catalyst: Glycerol-3-phosphate acyltransferase (Gpam)
3. LysoPA(20:3(8Z,11Z,14Z)/0:0) + Docosadienoyl-CoA => Coenzyme A + PA(20:3(8Z,11Z,14Z)/22:2(13Z,16Z)); catalyst: 1-Acyl-sn-glycerol-3-phosphate acyltransferase (Agpat2)
4. PA(20:3(8Z,11Z,14Z)/22:2(13Z,16Z)) + Water => DG(20:3(8Z,11Z,14Z)/22:2(13Z,16Z)/0:0) + Phosphate; catalyst: Phosphatidate phosphatase (Lpin1)
5. DG(20:3(8Z,11Z,14Z)/22:2(13Z,16Z)/0:0) + Arachidonyl-CoA => TG(20:3(8Z,11Z,14Z)/22:2(13Z,16Z)/20:4(5Z,8Z,11Z,14Z)) + Coenzyme A; catalyst: Diacylglycerol O-acyltransferase

## Proteins
Glycerol-3-phosphate dehydrogenase [NAD(+)], cytoplasmic (Gpd1, P13707); Glycerol-3-phosphate dehydrogenase [NAD(+)], cytoplasmic (Gpd1, Q5DTS5); Glycerol-3-phosphate acyltransferase; 1-acyl-sn-glycerol-3-phosphate acyltransferase

## Genes in the diagram
Gpam, Agpat1, Lpin1, Dgat1

## Metabolites
Arachidonyl-CoA; Coenzyme A; DG(20:3(8Z,11Z,14Z)/22:2(13Z,16Z)/0:0); Dihomo-γ-Linolenoyl-CoA; Dihydroxyacetone phosphate; Docosadienoyl-CoA; Glycerol 3-phosphate; Hydrogen Ion; LysoPA(20:3(8Z,11Z,14Z)/0:0); NAD; NADH; PA(20:3(8Z,11Z,14Z)/22:2(13Z,16Z)); Phosphate; TG(20:3(8Z,11Z,14Z)/22:2(13Z,16Z)/20:4(5Z,8Z,11Z,14Z)); Water

## Description
A triglyceride (TG, triacylglycerol, TAG, or triacylglyceride) is an ester derived from glycerol and three fatty acids. Triglycerides are the main constituents of body fat in humans and other animals, as well as vegetable fat. They are also present in the blood to enable the bidirectional transference of adipose fat and blood glucose from the liver, and are a major component of human skin oils. (Wikipedia) De novo biosynthesis of triglycerides is also known as the phosphatidic acid pathway, and it is mainly associated with the liver and adipose tissue. All membrane-localized enzymes are coloured dark green in the image. First, dihydroxyacetone phosphate (or glycerone phosphate) from glycolysis is used by the cytosolic enzyme glycerol-3-phosphate dehydrogenase [NAD(+)] to synthesize sn-glycerol 3-phosphate. Second, the mitochondrial outer membrane enzyme glycerol-3-phosphate acyltransferase esterifies an acyl-group to the sn-1 position of sn-glycerol 3-phosphate to form 1-acyl-sn-glycerol 3-phosphate (lysophosphatidic acid or LPA). The next three steps are localized to the endoplasmic reticulum membrane. The enzyme 1-acyl-sn-glycerol-3-phosphate acyltransferase converts LPA into phosphatidic acid (1,2-diacyl-sn-glycerol 3-phosphate) by esterifying an acyl-group to the sn-2 position of the glycerol backbone. Next, magnesium-dependent phosphatidate phosphatase catalyzes the conversion of phosphatidic acid into diacylglycerol. Last, the enzyme diacylglycerol O-acyltransferase synthesizes triacylglycerol from diacylglycerol and a fatty acyl-CoA.